A KEGG organism pathway
Organism: Rickettsia prowazekii Katsinyian (Prokaryotes > Bacteria > Alphaproteobacteria > Rickettsia)
The steps and any description are KEGG's general ones. This genome's genes are matched to them by orthology.

Reactions
  (2E)-5-Methylhexa-2,4-dienoyl-CoA => 3-Hydroxy-5-methylhex-4-enoyl-CoA. (2E)-5-Methylhexa-2,4-dienoyl-CoA + H2O <=> 3-Hydroxy-5-methylhex-4-enoyl-CoA (R08093, EC 4.2.1.17). Catalysed by 3-hydroxyacyl-CoA dehydrogenase / enoyl-CoA hydratase / 3-hydroxybutyryl-CoA epimerase: M9Y_02685.
  3-Hydroxy-5-methylhex-4-enoyl-CoA => 5-Methyl-3-oxo-4-hexenoyl-CoA. 3-Hydroxy-5-methylhex-4-enoyl-CoA + NAD+ <=> 5-Methyl-3-oxo-4-hexenoyl-CoA + NADH + H+ (R08094, EC 1.1.1.35). Catalysed by 3-hydroxyacyl-CoA dehydrogenase / enoyl-CoA hydratase / 3-hydroxybutyryl-CoA epimerase: M9Y_02685.
  cis-2-Methyl-5-isopropylhexa-2,5-dienoyl-CoA => 3-Hydroxy-2,6-dimethyl-5-methylene-heptanoyl-CoA. cis-2-Methyl-5-isopropylhexa-2,5-dienoyl-CoA + H2O <=> 3-Hydroxy-2,6-dimethyl-5-methylene-heptanoyl-CoA (R06411, EC 4.2.1.17). Catalysed by 3-hydroxyacyl-CoA dehydrogenase / enoyl-CoA hydratase / 3-hydroxybutyryl-CoA epimerase: M9Y_02685.
  trans-2-Methyl-5-isopropylhexa-2,5-dienoyl-CoA => 3-Hydroxy-2,6-dimethyl-5-methylene-heptanoyl-CoA. trans-2-Methyl-5-isopropylhexa-2,5-dienoyl-CoA + H2O <=> 3-Hydroxy-2,6-dimethyl-5-methylene-heptanoyl-CoA (R06412, EC 4.2.1.17). Catalysed by 3-hydroxyacyl-CoA dehydrogenase / enoyl-CoA hydratase / 3-hydroxybutyryl-CoA epimerase: M9Y_02685.

Name of this pathway: Pinene, camphor and geraniol degradation - Rickettsia prowazekii Katsinyian
KEGG pathway rps00907
Class: Metabolism > Metabolism of terpenoids and polyketides
